AGORA2 Escherichia coli BL21DE3: Transport, periplasmatic (part 3 of 6)
Organism: Escherichia coli BL21DE3
1163 reactions.

- cerivastatin-M23 [extracellular space] ⇌ cerivastatin-M23 [periplasm]. cerivastatin-M23 diffusion extracellular to periplasm, no gene assigned.
- cytosine [extracellular space] ⇌ cytosine [periplasm]. cytosine diffusion extracellular to periplasm, no gene assigned.
- cytosine [periplasm] + H+ [periplasm] → cytosine [cytosol] + H+ [cytosol]. cytosine transport in via proton symport, periplasmatic, no gene assigned.
- Cu2+ [extracellular space] ⇌ Cu2+ [periplasm]. Cu2+ diffusion extracellular to periplasm, no gene assigned.
- ATP [cytosol] + Cu2+ [periplasm] + H2O [cytosol] → ADP [cytosol] + Cu2+ [cytosol] + H+ [cytosol] + phosphate [cytosol]. Copper transport via ABC system, periplasmatic, no gene assigned.
- ATP [cytosol] + Cu2+ [cytosol] + H2O [cytosol] → ADP [cytosol] + Cu2+ [periplasm] + H+ [cytosol] + phosphate [cytosol]. Copper export via ATPase, periplasmatic, no gene assigned.
- cerivastatin-M1-glucuronide [extracellular space] ⇌ cerivastatin-M1-glucuronide [periplasm]. cerivastatin-M1-glucuronide diffusion extracellular to periplasm, no gene assigned.
- cerivastatin-M1-glucuronide [periplasm] + H+ [periplasm] → cerivastatin-M1-glucuronide [cytosol] + H+ [cytosol]. Glucuronate transport in via proton symport cerivastatin-M1-glucuronide, periplasmatic, no gene assigned.
- cerivastatin-M23-glucuronide [extracellular space] ⇌ cerivastatin-M23-glucuronide [periplasm]. cerivastatin-M23-glucuronide diffusion extracellular to periplasm, no gene assigned.
- cerivastatin-M23-glucuronide [periplasm] + H+ [periplasm] → cerivastatin-M23-glucuronide [cytosol] + H+ [cytosol]. Glucuronate transport in via proton symport cerivastatin-M23-glucuronide, periplasmatic, no gene assigned.
- Cyanate [extracellular space] ⇌ Cyanate [periplasm]. Cyanate diffusion extracellular to periplasm, no gene assigned.
- Cyanate [periplasm] + H+ [periplasm] → Cyanate [cytosol] + H+ [cytosol]. Cyanate transport via proton symport, periplasmatic, no gene assigned.
- Cytidine [extracellular space] ⇌ Cytidine [periplasm]. Cytidine diffusion extracellular to periplasm, no gene assigned.
- Cytidine [periplasm] + H+ [periplasm] → Cytidine [cytosol] + H+ [cytosol]. cytidine transport in via proton symport, periplasmatic, no gene assigned.
- Cytidine [periplasm] + Sodium [periplasm] → Cytidine [cytosol] + Sodium [cytosol]. Cytidine Transport in via Sodium Symport, periplasmatic, no gene assigned.
- Clonazepam [extracellular space] ⇌ Clonazepam [periplasm]. Clonazepam diffusion extracellular to periplasm, no gene assigned.
- Deaminated Amiodarone Glucuronide (M14) [extracellular space] ⇌ Deaminated Amiodarone Glucuronide (M14) [periplasm]. Deaminated Amiodarone Glucuronide (M14) diffusion extracellular to periplasm, no gene assigned.
- Deaminated Amiodarone Glucuronide (M14) [periplasm] + H+ [periplasm] → Deaminated Amiodarone Glucuronide (M14) [cytosol] + H+ [cytosol]. Glucuronate transport in via proton symport Deaminated Amiodarone Glucuronide (M14), periplasmatic, no gene assigned.
- Deaminated Amiodarone (M5) [cytosol] → Deaminated Amiodarone (M5) [periplasm]. beta-glucuronidase reaction product export Deaminated Amiodarone (M5), periplasmatic, no gene assigned.
- Deaminated Amiodarone (M5) [extracellular space] ⇌ Deaminated Amiodarone (M5) [periplasm]. Deaminated Amiodarone (M5) diffusion extracellular to periplasm, no gene assigned.
- 2-deoxyadenosine [extracellular space] ⇌ 2-deoxyadenosine [periplasm]. 2-deoxyadenosine diffusion extracellular to periplasm, no gene assigned.
- 2-deoxyadenosine [periplasm] + H+ [periplasm] ⇌ 2-deoxyadenosine [cytosol] + H+ [cytosol]. deoxyadenosine transport in via proton symport reversible, periplasmatic, no gene assigned.
- Diclofenac Acyl Glucuronide [extracellular space] ⇌ Diclofenac Acyl Glucuronide [periplasm]. Diclofenac Acyl Glucuronide diffusion extracellular to periplasm, no gene assigned.
- Diclofenac Acyl Glucuronide [periplasm] + H+ [periplasm] → Diclofenac Acyl Glucuronide [cytosol] + H+ [cytosol]. Glucuronate transport in via proton symport Diclofenac Acyl Glucuronide, periplasmatic, no gene assigned.
- Diclofenac [cytosol] → Diclofenac [periplasm]. beta-glucuronidase reaction product export Diclofenac, periplasmatic, no gene assigned.
- Diclofenac [extracellular space] ⇌ Diclofenac [periplasm]. Diclofenac diffusion extracellular to periplasm, no gene assigned.
- deoxycholic acid [extracellular space] ⇌ deoxycholic acid [periplasm]. deoxycholic acid diffusion extracellular to periplasm, no gene assigned.
- Deoxycytidine [extracellular space] ⇌ Deoxycytidine [periplasm]. Deoxycytidine diffusion extracellular to periplasm, no gene assigned.
- Deoxycytidine [periplasm] + H+ [periplasm] ⇌ Deoxycytidine [cytosol] + H+ [cytosol]. deoxycytidine transport in via proton symport reversible, periplasmatic, no gene assigned.
- Di-N-Desethylamiodarone Glucuronide Conjugate (DDEA_Glc) [extracellular space] ⇌ Di-N-Desethylamiodarone Glucuronide Conjugate (DDEA_Glc) [periplasm]. Di-N-Desethylamiodarone Glucuronide Conjugate (DDEA_Glc)  diffusion extracellular to periplasm, no gene assigned.
- Di-N-Desethylamiodarone Glucuronide Conjugate (DDEA_Glc) [periplasm] + H+ [periplasm] → Di-N-Desethylamiodarone Glucuronide Conjugate (DDEA_Glc) [cytosol] + H+ [cytosol]. Glucuronate transport in via proton symport Di-N-Desethylamiodarone Glucuronide Conjugate (DDEA_Glc), periplasmatic, no gene assigned.
- Di-N-Desethylamiodarone (DDEA) [cytosol] → Di-N-Desethylamiodarone (DDEA) [periplasm]. beta-glucuronidase reaction product export Di-N-Desethylamiodarone (DDEA), periplasmatic, no gene assigned.
- Di-N-Desethylamiodarone (DDEA) [extracellular space] ⇌ Di-N-Desethylamiodarone (DDEA) [periplasm]. Di-N-Desethylamiodarone (DDEA)  diffusion extracellular to periplasm, no gene assigned.
- Desmethylastemozole Glucuronide [extracellular space] ⇌ Desmethylastemozole Glucuronide [periplasm]. Desmethylastemozole Glucuronide diffusion extracellular to periplasm, no gene assigned.
- Desmethylastemozole Glucuronide [periplasm] + H+ [periplasm] → Desmethylastemozole Glucuronide [cytosol] + H+ [cytosol]. Glucuronate transport in via proton symport Desmethylastemozole Glucuronide, periplasmatic, no gene assigned.
- Desmethylastemizole [cytosol] → Desmethylastemizole [periplasm]. beta-glucuronidase reaction product export Desmethylastemizole, periplasmatic, no gene assigned.
- Desmethylastemizole [extracellular space] ⇌ Desmethylastemizole [periplasm]. Desmethylastemizole diffusion extracellular to periplasm, no gene assigned.
- Gemcitabine [extracellular space] ⇌ Gemcitabine [periplasm]. Gemcitabine diffusion extracellular to periplasm, no gene assigned.
- Gemcitabine + H2O + H+ → 2,2-Difluorodeoxyuridine + Ammonium in the periplasm. Cytidine Deaminase (Gemcitabine), periplasmatic, no gene assigned.
- 2,2-Difluorodeoxyuridine [extracellular space] ⇌ 2,2-Difluorodeoxyuridine [periplasm]. 2,2-Difluorodeoxyuridine diffusion extracellular to periplasm, no gene assigned.
- glycochenodeoxycholate [extracellular space] ⇌ glycochenodeoxycholate [periplasm]. glycochenodeoxycholate diffusion extracellular to periplasm, no gene assigned.
- Deoxyguanosine [extracellular space] ⇌ Deoxyguanosine [periplasm]. Deoxyguanosine diffusion extracellular to periplasm, no gene assigned.
- Deoxyguanosine [periplasm] + H+ [periplasm] → Deoxyguanosine [cytosol] + H+ [cytosol]. deoxyguanosine transport in via proton symport, periplasmatic, no gene assigned.
- 2,3-dihydroxicinnamic acid [extracellular space] ⇌ 2,3-dihydroxicinnamic acid [periplasm]. 2,3-dihydroxicinnamic acid diffusion extracellular to periplasm, no gene assigned.
- 2,3-dihydroxicinnamic acid [periplasm] + H+ [periplasm] ⇌ 2,3-dihydroxicinnamic acid [cytosol] + H+ [cytosol]. 2,3-dihydroxicinnamic acid transport in via proton symport reversible, periplasmatic, no gene assigned.
- 3-(2,3-Dihydroxyphenyl)propanoate [extracellular space] ⇌ 3-(2,3-Dihydroxyphenyl)propanoate [periplasm]. 3-(2,3-Dihydroxyphenyl)propanoate diffusion extracellular to periplasm, no gene assigned.
- 3-(2,3-Dihydroxyphenyl)propanoate [periplasm] + H+ [periplasm] ⇌ 3-(2,3-Dihydroxyphenyl)propanoate [cytosol] + H+ [cytosol]. 3-(2,3-Dihydroxyphenyl)propanoate transport in via proton symport reversible, periplasmatic, no gene assigned.
- Digoxin 16-Glucuronide [extracellular space] ⇌ Digoxin 16-Glucuronide [periplasm]. Digoxin 16-Glucuronide diffusion extracellular to periplasm, no gene assigned.
- Digoxin 16-Glucuronide [periplasm] + H+ [periplasm] → Digoxin 16-Glucuronide [cytosol] + H+ [cytosol]. Glucuronate transport in via proton symport Digoxin 16-Glucuronide, periplasmatic, no gene assigned.
- Digoxin [cytosol] → Digoxin [periplasm]. beta-glucuronidase reaction product export Digoxin, periplasmatic, no gene assigned.
- Digoxin [extracellular space] ⇌ Digoxin [periplasm]. Digoxin diffusion extracellular to periplasm, no gene assigned.
- Deoxyinosine [extracellular space] ⇌ Deoxyinosine [periplasm]. Deoxyinosine diffusion extracellular to periplasm, no gene assigned.
- Deoxyinosine [periplasm] + H+ [periplasm] → Deoxyinosine [cytosol] + H+ [cytosol]. deoxyinosine transport in via proton symport, periplasmatic, no gene assigned.
- Deleobuvir Glucuronide [extracellular space] ⇌ Deleobuvir Glucuronide [periplasm]. Deleobuvir Glucuronide diffusion extracellular to periplasm, no gene assigned.
- Deleobuvir Glucuronide [periplasm] + H+ [periplasm] → Deleobuvir Glucuronide [cytosol] + H+ [cytosol]. Glucuronate transport in via proton symport Deleobuvir Glucuronide, periplasmatic, no gene assigned.
- Deleobuvir [cytosol] → Deleobuvir [periplasm]. beta-glucuronidase reaction product export Deleobuvir, periplasmatic, no gene assigned.
- Deleobuvir [extracellular space] ⇌ Deleobuvir [periplasm]. Deleobuvir diffusion extracellular to periplasm, no gene assigned.
- Dimethylamine [extracellular space] ⇌ Dimethylamine [periplasm]. Dimethylamine diffusion extracellular to periplasm, no gene assigned.
- Dimethylamine [periplasm] + H+ [periplasm] ⇌ Dimethylamine [cytosol] + H+ [cytosol]. Dimethylamine transport via proton symport, reversible, periplasmatic, no gene assigned.
- Dimethyl sulfoxide [extracellular space] ⇌ Dimethyl sulfoxide [periplasm]. Dimethyl sulfoxide diffusion extracellular to periplasm, no gene assigned.
- Dimethyl sulfide [extracellular space] ⇌ Dimethyl sulfide [periplasm]. Dimethyl sulfide diffusion extracellular to periplasm, no gene assigned.
- 5-O-Desmethyl Donepezil [cytosol] → 5-O-Desmethyl Donepezil [periplasm]. beta-glucuronidase reaction product export 5-O-Desmethyl Donepezil, periplasmatic, no gene assigned.
- 5-O-Desmethyl Donepezil [extracellular space] ⇌ 5-O-Desmethyl Donepezil [periplasm]. 5-O-Desmethyl Donepezil diffusion extracellular to periplasm, no gene assigned.
- 6-O-Desmethyldonepezil [cytosol] → 6-O-Desmethyldonepezil [periplasm]. beta-glucuronidase reaction product export 6-O-Desmethyldonepezil, periplasmatic, no gene assigned.
- 6-O-Desmethyldonepezil [extracellular space] ⇌ 6-O-Desmethyldonepezil [periplasm]. 6-O-Desmethyldonepezil diffusion extracellular to periplasm, no gene assigned.
- Donepezil Metabolite M11 [extracellular space] ⇌ Donepezil Metabolite M11 [periplasm]. Donepezil Metabolite M11 diffusion extracellular to periplasm, no gene assigned.
- Donepezil Metabolite M11 [periplasm] + H+ [periplasm] → Donepezil Metabolite M11 [cytosol] + H+ [cytosol]. Glucuronate transport in via proton symport Donepezil Metabolite M11, periplasmatic, no gene assigned.
- Donepezil Metabolite M12 [extracellular space] ⇌ Donepezil Metabolite M12 [periplasm]. Donepezil Metabolite M12 diffusion extracellular to periplasm, no gene assigned.
- Donepezil Metabolite M12 [periplasm] + H+ [periplasm] → Donepezil Metabolite M12 [cytosol] + H+ [cytosol]. Glucuronate transport in via proton symport Donepezil Metabolite M12, periplasmatic, no gene assigned.
- Donepezil Metabolite M13 [extracellular space] ⇌ Donepezil Metabolite M13 [periplasm]. Donepezil Metabolite M13 diffusion extracellular to periplasm, no gene assigned.
- Donepezil Metabolite M13 [periplasm] + H+ [periplasm] → Donepezil Metabolite M13 [cytosol] + H+ [cytosol]. Glucuronate transport in via proton symport Donepezil Metabolite M13, periplasmatic, no gene assigned.
- Donepezil Metabolite M14 [extracellular space] ⇌ Donepezil Metabolite M14 [periplasm]. Donepezil Metabolite M14 diffusion extracellular to periplasm, no gene assigned.
- Donepezil Metabolite M14 [periplasm] + H+ [periplasm] → Donepezil Metabolite M14 [cytosol] + H+ [cytosol]. Glucuronate transport in via proton symport Donepezil Metabolite M14, periplasmatic, no gene assigned.
- Donepezil Metabolite M9 [cytosol] → Donepezil Metabolite M9 [periplasm]. beta-glucuronidase reaction product export Donepezil Metabolite M9, periplasmatic, no gene assigned.
- Donepezil Metabolite M9 [extracellular space] ⇌ Donepezil Metabolite M9 [periplasm]. Donepezil Metabolite M9 diffusion extracellular to periplasm, no gene assigned.
- Etravarine Dihydroxylated Glucuronide [extracellular space] ⇌ Etravarine Dihydroxylated Glucuronide [periplasm]. Etravarine Dihydroxylated Glucuronide diffusion extracellular to periplasm, no gene assigned.
- Etravarine Dihydroxylated Glucuronide [periplasm] + H+ [periplasm] → Etravarine Dihydroxylated Glucuronide [cytosol] + H+ [cytosol]. Glucuronate transport in via proton symport Etravarine Dihydroxylated Glucuronide, periplasmatic, no gene assigned.
- Etravarine Dihydroxylated (M4, M5, M6) [cytosol] → Etravarine Dihydroxylated (M4, M5, M6) [periplasm]. beta-glucuronidase reaction product export Etravarine Dihydroxylated (M4  M5  M6), periplasmatic, no gene assigned.
- Etravarine Dihydroxylated (M4, M5, M6) [extracellular space] ⇌ Etravarine Dihydroxylated (M4, M5, M6) [periplasm]. Etravarine Dihydroxylated (M4, M5, M6) diffusion extracellular to periplasm, no gene assigned.
- Dihydroxyvoriconazole Glucuronide [extracellular space] ⇌ Dihydroxyvoriconazole Glucuronide [periplasm]. Dihydroxyvoriconazole Glucuronide diffusion extracellular to periplasm, no gene assigned.
- Dihydroxyvoriconazole Glucuronide [periplasm] + H+ [periplasm] → Dihydroxyvoriconazole Glucuronide [cytosol] + H+ [cytosol]. Glucuronate transport in via proton symport Dihydroxyvoriconazole Glucuronide, periplasmatic, no gene assigned.
- Dihydroxyvoriconazole [cytosol] → Dihydroxyvoriconazole [periplasm]. beta-glucuronidase reaction product export Dihydroxyvoriconazole, periplasmatic, no gene assigned.
- Dihydroxyvoriconazole [extracellular space] ⇌ Dihydroxyvoriconazole [periplasm]. Dihydroxyvoriconazole diffusion extracellular to periplasm, no gene assigned.
- 2-deoxy-D-ribose [extracellular space] ⇌ 2-deoxy-D-ribose [periplasm]. 2-deoxy-D-ribose diffusion extracellular to periplasm, no gene assigned.
- ATP [cytosol] + 2-deoxy-D-ribose [periplasm] + H2O [cytosol] → ADP [cytosol] + 2-deoxy-D-ribose [cytosol] + H+ [cytosol] + phosphate [cytosol]. Deoxyribose transport via ABC system, periplasmatic, no gene assigned.
- Deoxyuridine [extracellular space] ⇌ Deoxyuridine [periplasm]. Deoxyuridine diffusion extracellular to periplasm, no gene assigned.
- Deoxyuridine [periplasm] + H+ [periplasm] → Deoxyuridine [cytosol] + H+ [cytosol]. deoxyuridine transport in via proton symport, periplasmatic, no gene assigned.
- Dextrorphan O-Glucuronide [extracellular space] ⇌ Dextrorphan O-Glucuronide [periplasm]. Dextrorphan O-Glucuronide diffusion extracellular to periplasm, no gene assigned.
- Dextrorphan O-Glucuronide [periplasm] + H+ [periplasm] → Dextrorphan O-Glucuronide [cytosol] + H+ [cytosol]. Glucuronate transport in via proton symport Dextrorphan O-Glucuronide, periplasmatic, no gene assigned.
- Dextrorphan [cytosol] → Dextrorphan [periplasm]. beta-glucuronidase reaction product export Dextrorphan, periplasmatic, no gene assigned.
- Dextrorphan [extracellular space] ⇌ Dextrorphan [periplasm]. Dextrorphan diffusion extracellular to periplasm, no gene assigned.
- Efavirenz Glucuronide [extracellular space] ⇌ Efavirenz Glucuronide [periplasm]. Efavirenz Glucuronide diffusion extracellular to periplasm, no gene assigned.
- Efavirenz Glucuronide [periplasm] + H+ [periplasm] → Efavirenz Glucuronide [cytosol] + H+ [cytosol]. Glucuronate transport in via proton symport Efavirenz Glucuronide, periplasmatic, no gene assigned.
- Efavirenz [cytosol] → Efavirenz [periplasm]. beta-glucuronidase reaction product export Efavirenz, periplasmatic, no gene assigned.
- Efavirenz [extracellular space] ⇌ Efavirenz [periplasm]. Efavirenz diffusion extracellular to periplasm, no gene assigned.
- Eltrombopag Glucuronide (M2) [extracellular space] ⇌ Eltrombopag Glucuronide (M2) [periplasm]. Eltrombopag Glucuronide (M2) diffusion extracellular to periplasm, no gene assigned.
- Eltrombopag Glucuronide (M2) [periplasm] + H+ [periplasm] → Eltrombopag Glucuronide (M2) [cytosol] + H+ [cytosol]. Glucuronate transport in via proton symport Eltrombopag Glucuronide (M2), periplasmatic, no gene assigned.
- Eltrombopag M3 (Glucuronide Conjugate) [extracellular space] ⇌ Eltrombopag M3 (Glucuronide Conjugate) [periplasm]. Eltrombopag M3 (Glucuronide Conjugate) diffusion extracellular to periplasm, no gene assigned.
- Eltrombopag M3 (Glucuronide Conjugate) [periplasm] + H+ [periplasm] → Eltrombopag M3 (Glucuronide Conjugate) [cytosol] + H+ [cytosol]. Glucuronate transport in via proton symport Eltrombopag M3 (Glucuronide Conjugate), periplasmatic, no gene assigned.
- Eltrombopag M4 (Glucuronide Conjugate) [extracellular space] ⇌ Eltrombopag M4 (Glucuronide Conjugate) [periplasm]. Eltrombopag M4 (Glucuronide Conjugate) diffusion extracellular to periplasm, no gene assigned.
- Eltrombopag M4 (Glucuronide Conjugate) [periplasm] + H+ [periplasm] → Eltrombopag M4 (Glucuronide Conjugate) [cytosol] + H+ [cytosol]. Glucuronate transport in via proton symport Eltrombopag M4 (Glucuronide Conjugate), periplasmatic, no gene assigned.
- Eltrombopag [cytosol] → Eltrombopag [periplasm]. beta-glucuronidase reaction product export Eltrombopag, periplasmatic, no gene assigned.
- Eltrombopag [extracellular space] ⇌ Eltrombopag [periplasm]. Eltrombopag diffusion extracellular to periplasm, no gene assigned.
- 17beta-estradiol 3-glucosiduronic acid [extracellular space] ⇌ 17beta-estradiol 3-glucosiduronic acid [periplasm]. 17beta-estradiol 3-glucosiduronic acid diffusion extracellular to periplasm, no gene assigned.
- 17beta-estradiol 3-glucosiduronic acid [periplasm] + H+ [periplasm] → 17beta-estradiol 3-glucosiduronic acid [cytosol] + H+ [cytosol]. Glucuronate transport in via proton symport estradiol-17-glucuronide, periplasmatic, no gene assigned.
- Estradiol c [cytosol] → Estradiol c [periplasm]. beta-glucuronidase reaction product export estradiol, periplasmatic, no gene assigned.
- Estradiol c [extracellular space] ⇌ Estradiol c [periplasm]. estradiol diffusion extracellular to periplasm, no gene assigned.
- 16-Glucuronide-estriol [extracellular space] ⇌ 16-Glucuronide-estriol [periplasm]. 16-Glucuronide-estriol diffusion extracellular to periplasm, no gene assigned.
- 16-Glucuronide-estriol [periplasm] + H+ [periplasm] → 16-Glucuronide-estriol [cytosol] + H+ [cytosol]. Glucuronate transport in via proton symport estriol-16-glucuronide, periplasmatic, no gene assigned.
- Estriol c [cytosol] → Estriol c [periplasm]. beta-glucuronidase reaction product export estriol, periplasmatic, no gene assigned.
- Estriol c [extracellular space] ⇌ Estriol c [periplasm]. estriol diffusion extracellular to periplasm, no gene assigned.
- estrone 3-glucosiduronic acid [extracellular space] ⇌ estrone 3-glucosiduronic acid [periplasm]. estrone 3-glucosiduronic acid diffusion extracellular to periplasm, no gene assigned.
- estrone 3-glucosiduronic acid [periplasm] + H+ [periplasm] → estrone 3-glucosiduronic acid [cytosol] + H+ [cytosol]. Glucuronate transport in via proton symport Estrone-3-glucuronide, periplasmatic, no gene assigned.
- Estrone cytosol [extracellular space] ⇌ Estrone cytosol [periplasm]. estrone diffusion extracellular to periplasm, no gene assigned.
- Estrone cytosol [cytosol] → Estrone cytosol [periplasm]. beta-glucuronidase reaction product export estrone, periplasmatic, no gene assigned.
- Ethanolamine [extracellular space] ⇌ Ethanolamine [periplasm]. etha[c] diffusion extracellular to periplasm, no gene assigned.
- Ethanolamine [periplasm] + H+ [periplasm] → Ethanolamine [cytosol] + H+ [cytosol]. Ethanolamine transport in via proton symport, periplasmatic, no gene assigned.
- ethanesulfonate [extracellular space] ⇌ ethanesulfonate [periplasm]. ethanesulfonate diffusion extracellular to periplasm, no gene assigned.
- ATP [cytosol] + ethanesulfonate [periplasm] + H2O [cytosol] → ADP [cytosol] + ethanesulfonate [cytosol] + H+ [cytosol] + phosphate [cytosol]. ethanesulfonate transport via ABC system, periplasmatic, no gene assigned.
- Ethanol [extracellular space] ⇌ Ethanol [periplasm]. ethanol diffusion extracellular to periplasm, no gene assigned.
- Ethanol [periplasm] + H+ [periplasm] ⇌ Ethanol [cytosol] + H+ [cytosol]. ethanol reversible transport via proton symport, periplasmatic, no gene assigned.
- Ezetimibe Glucuronide [extracellular space] ⇌ Ezetimibe Glucuronide [periplasm]. Ezetimibe Glucuronide diffusion extracellular to periplasm, no gene assigned.
- Ezetimibe Glucuronide [periplasm] + H+ [periplasm] → Ezetimibe Glucuronide [cytosol] + H+ [cytosol]. Glucuronate transport in via proton symport Ezetimibe Glucuronide, periplasmatic, no gene assigned.
- Ezetimibe [cytosol] → Ezetimibe [periplasm]. beta-glucuronidase reaction product export Ezetimibe, periplasmatic, no gene assigned.
- Ezetimibe [extracellular space] ⇌ Ezetimibe [periplasm]. Ezetimibe diffusion extracellular to periplasm, no gene assigned.
- formaldehyde [extracellular space] ⇌ formaldehyde [periplasm]. formaldehyde diffusion extracellular to periplasm, no gene assigned.
- formaldehyde [periplasm] ⇌ formaldehyde [cytosol]. Free Diffusion, periplasmatic, no gene assigned.
- 5-Fluorocytosine [extracellular space] ⇌ 5-Fluorocytosine [periplasm]. 5-Fluorocytosine diffusion extracellular to periplasm, no gene assigned.
- 5-Fluorocytosine [periplasm] ⇌ 5-Fluorocytosine [cytosol]. 5-fluorocytosine transport via Faciliated Diffusion, periplasmatic, no gene assigned.
- Fe2+ [extracellular space] ⇌ Fe2+ [periplasm]. Fe2+ diffusion extracellular to periplasm, no gene assigned.
- ATP [cytosol] + Fe2+ [periplasm] + H2O [cytosol] → ADP [cytosol] + Fe2+ [cytosol] + H+ [cytosol] + phosphate [cytosol]. iron (II) transport via ABC system, periplasmatic, no gene assigned.
- Fe3+ [extracellular space] ⇌ Fe3+ [periplasm]. Fe3+ diffusion extracellular to periplasm, no gene assigned.
- ATP [cytosol] + Fe3+ [periplasm] + H2O [cytosol] → ADP [cytosol] + Fe3+ [cytosol] + H+ [cytosol] + phosphate [cytosol]. iron (III) transport via ABC system, periplasmatic (EC 3.6.3.30), no gene assigned.
- Fe3+ [periplasm] → Fe3+ [cytosol]. iron III transport, periplasmatic, no gene assigned.
- Ferrichrome [extracellular space] ⇌ Ferrichrome [periplasm]. Ferrichrome diffusion extracellular to periplasm, no gene assigned.
- ATP [cytosol] + Ferrichrome [periplasm] + H2O [cytosol] → ADP [cytosol] + Ferrichrome [cytosol] + H+ [cytosol] + phosphate [cytosol]. Ferrichrome transport via ABC module, periplasmatic (EC 3.6.3.34), no gene assigned.
- Folate [cytosol] → Folate [periplasm]. Folate secretion, periplasmatic, no gene assigned.
- Folate [extracellular space] ⇌ Folate [periplasm]. Folate diffusion extracellular to periplasm, no gene assigned.
- Formate [extracellular space] ⇌ Formate [periplasm]. Formate diffusion extracellular to periplasm, no gene assigned.
- Formate [periplasm] + H+ [periplasm] ⇌ Formate [cytosol] + H+ [cytosol]. formate transport in via proton symport, periplasmatic, no gene assigned.
- D-Fructuronate [extracellular space] ⇌ D-Fructuronate [periplasm]. D-Fructuronate diffusion extracellular to periplasm, no gene assigned.
- D-Fructuronate [periplasm] + H+ [periplasm] ⇌ D-Fructuronate [cytosol] + H+ [cytosol]. D-fructuronate transport via proton symport, reversible, periplasmatic, no gene assigned.
- D-Fructose [extracellular space] ⇌ D-Fructose [periplasm]. D-Fructose diffusion extracellular to periplasm, no gene assigned.
- D-Fructose [periplasm] + Phosphoenolpyruvate [cytosol] → D-Fructose 1-phosphate [cytosol] + Pyruvate [cytosol]. D-fructose transport via PEP:Pyr PTS, periplasmatic, no gene assigned.
- L-Fucose 1-phosphate [extracellular space] ⇌ L-Fucose 1-phosphate [periplasm]. L-Fucose 1-phosphate diffusion extracellular to periplasm, no gene assigned.
- L-Fucose 1-phosphate [periplasm] + 2 phosphate [cytosol] ⇌ L-Fucose 1-phosphate [cytosol] + 2 phosphate [periplasm]. Fucose 1-phosphate transport via phosphate antiport, periplasmatic, no gene assigned.
- Fumarate [extracellular space] ⇌ Fumarate [periplasm]. Fumarate diffusion extracellular to periplasm, no gene assigned.
- Fumarate [periplasm] + 2 H+ [periplasm] → Fumarate [cytosol] + 2 H+ [cytosol]. Fumarate transport via proton symport (2 H), periplasmatic, no gene assigned.
- Fumarate [cytosol] ⇌ Fumarate [periplasm]. Fumarate transport via diffusion, periplasmatic, no gene assigned.
- Fumarate [periplasm] + H+ [periplasm] → Fumarate [cytosol] + H+ [cytosol]. fumarate irreversible transport via symport, periplasmatic, no gene assigned.
- fluvstatin-glucuronide [extracellular space] ⇌ fluvstatin-glucuronide [periplasm]. fluvstatin-glucuronide diffusion extracellular to periplasm, no gene assigned.
- fluvstatin-glucuronide [periplasm] + H+ [periplasm] → fluvstatin-glucuronide [cytosol] + H+ [cytosol]. Glucuronate transport in via proton symport fluvstatin-glucuronide, periplasmatic, no gene assigned.
- des-isopropyl-dihydro-fluvastatin-tetranor-glucuronide [extracellular space] ⇌ des-isopropyl-dihydro-fluvastatin-tetranor-glucuronide [periplasm]. des-isopropyl-dihydro-fluvastatin-tetranor-glucuronide diffusion extracellular to periplasm, no gene assigned.
- des-isopropyl-dihydro-fluvastatin-tetranor-glucuronide [periplasm] + H+ [periplasm] → des-isopropyl-dihydro-fluvastatin-tetranor-glucuronide [cytosol] + H+ [cytosol]. Glucuronate transport in via proton symport des-isopropyl-dihydro-fluvastatin-tetranor-glucuronide, periplasmatic, no gene assigned.
- des-isopropyl-dihydro-fluvastatin-tetranor [cytosol] → des-isopropyl-dihydro-fluvastatin-tetranor [periplasm]. beta-glucuronidase reaction product export des-isopropyl-dihydro-fluvastatin-tetranor, periplasmatic, no gene assigned.
- des-isopropyl-dihydro-fluvastatin-tetranor [extracellular space] ⇌ des-isopropyl-dihydro-fluvastatin-tetranor [periplasm]. des-isopropyl-dihydro-fluvastatin-tetranor diffusion extracellular to periplasm, no gene assigned.
- fluvastatin [cytosol] → fluvastatin [periplasm]. beta-glucuronidase reaction product export fluvastatin, periplasmatic, no gene assigned.
- fluvastatin [extracellular space] ⇌ fluvastatin [periplasm]. fluvastatin diffusion extracellular to periplasm, no gene assigned.
- D-Glucose 6-phosphate [extracellular space] ⇌ D-Glucose 6-phosphate [periplasm]. D-Glucose 6-phosphate diffusion extracellular to periplasm, no gene assigned.
- D-Glucose 6-phosphate [periplasm] + 2 phosphate [cytosol] → D-Glucose 6-phosphate [cytosol] + 2 phosphate [periplasm]. Glucose-6-phosphate transport via phosphate antiport, periplasmatic, no gene assigned.
- D-Galactonate [extracellular space] ⇌ D-Galactonate [periplasm]. D-Galactonate diffusion extracellular to periplasm, no gene assigned.
- D-Galactonate [periplasm] + H+ [periplasm] ⇌ D-Galactonate [cytosol] + H+ [cytosol]. D-galactonate transport via proton symport, reversible, periplasmatic, no gene assigned.
- D-Galactarate [extracellular space] ⇌ D-Galactarate [periplasm]. D-Galactarate diffusion extracellular to periplasm, no gene assigned.
- D-Galactarate [periplasm] + H+ [periplasm] ⇌ D-Galactarate [cytosol] + H+ [cytosol]. galactarate transport in via proton symport, periplasmatic, no gene assigned.
- galactitol [extracellular space] ⇌ galactitol [periplasm]. galactitol diffusion extracellular to periplasm, no gene assigned.
- galactitol [periplasm] + Phosphoenolpyruvate [cytosol] → Galactitol 1-phosphate [cytosol] + Pyruvate [cytosol]. Galactitol transport via PEP:Pyr PTS, periplasmatic, no gene assigned.
- D-Galacturonate [cytosol] + H+ [cytosol] ⇌ D-Galacturonate [periplasm] + H+ [periplasm]. galacturonate transport in via proton symport, periplasmatic, no gene assigned.
- D-Galacturonate [extracellular space] ⇌ D-Galacturonate [periplasm]. D-Galacturonate diffusion extracellular to periplasm, no gene assigned.
- D-Galactose [extracellular space] ⇌ D-Galactose [periplasm]. D-Galactose diffusion extracellular to periplasm, no gene assigned.
- ATP [cytosol] + D-Galactose [periplasm] + H2O [cytosol] → ADP [cytosol] + D-Galactose [cytosol] + H+ [cytosol] + phosphate [cytosol]. D-galactose transport via ABC system, periplasmatic (EC 3.6.3.17), no gene assigned.
- D-Galactose [periplasm] ⇌ D-Galactose [cytosol]. Galactose Transport (Uniport), periplasmatic, no gene assigned.
- D-Galactose [periplasm] + 2 H+ [periplasm] → D-Galactose [cytosol] + 2 H+ [cytosol]. D-Galactose Transport via Proton Symport, periplasmatic, no gene assigned.
- D-Glucosamine [extracellular space] ⇌ D-Glucosamine [periplasm]. D-Glucosamine diffusion extracellular to periplasm, no gene assigned.
- D-Glucosamine [periplasm] + Phosphoenolpyruvate [cytosol] → D-Glucosamine 6-phosphate [cytosol] + Pyruvate [cytosol]. D-glucosamine transport via PEP:Pyr PTS, periplasmatic, no gene assigned.
- glycocholate [extracellular space] ⇌ glycocholate [periplasm]. Glycocholate diffusion extracellular to periplasm, no gene assigned.
- glucuronide-conjugate of 3-methoxy-acetaminophen [extracellular space] ⇌ glucuronide-conjugate of 3-methoxy-acetaminophen [periplasm]. glucuronide-conjugate of 3-methoxy-acetaminophen diffusion extracellular to periplasm, no gene assigned.
- glucuronide-conjugate of 3-methoxy-acetaminophen [periplasm] + H+ [periplasm] → glucuronide-conjugate of 3-methoxy-acetaminophen [cytosol] + H+ [cytosol]. Glucuronate transport in via proton symport glucuronide-conjugate of 3-methoxy-acetaminophen, periplasmatic, no gene assigned.
- D-gluconate [extracellular space] ⇌ D-gluconate [periplasm]. D-gluconate diffusion extracellular to periplasm, no gene assigned.
- D-gluconate [periplasm] + H+ [periplasm] ⇌ D-gluconate [cytosol] + H+ [cytosol]. D-gluconate transport via proton symport, reversible, periplasmatic, no gene assigned.
- D-glucarate(2-) [extracellular space] ⇌ D-glucarate(2-) [periplasm]. D-glucarate(2-) diffusion extracellular to periplasm, no gene assigned.
- D-glucarate(2-) [periplasm] + H+ [periplasm] ⇌ D-glucarate(2-) [cytosol] + H+ [cytosol]. glucarate transport in via proton symport, periplasmatic, no gene assigned.
- D-glucuronate [extracellular space] ⇌ D-glucuronate [periplasm]. D-glucuronate diffusion extracellular to periplasm, no gene assigned.
- D-glucuronate [periplasm] + H+ [periplasm] ⇌ D-glucuronate [cytosol] + H+ [cytosol]. glucuronate transport in via proton symport, periplasmatic, no gene assigned.
- D-glucose [extracellular space] ⇌ D-glucose [periplasm]. D-glucose diffusion extracellular to periplasm, no gene assigned.
- ATP [cytosol] + D-glucose [periplasm] + H2O [cytosol] → ADP [cytosol] + D-glucose [cytosol] + H+ [cytosol] + phosphate [cytosol]. D-glucose transport via ABC system, periplasmatic (EC 3.6.3.17), no gene assigned.
- D-glucose [periplasm] + Phosphoenolpyruvate [cytosol] → D-Glucose 6-phosphate [cytosol] + Pyruvate [cytosol]. D-glucose transport via PEP:Pyr PTS, periplasmatic, no gene assigned.
- L-glutamine [extracellular space] ⇌ L-glutamine [periplasm]. L-glutamine diffusion extracellular to periplasm, no gene assigned.
- ATP [cytosol] + L-glutamine [periplasm] + H2O [cytosol] → ADP [cytosol] + L-glutamine [cytosol] + H+ [cytosol] + phosphate [cytosol]. L-glutamine transport via ABC system, periplasmatic (EC 3.6.3.21), no gene assigned.
- L-glutamine [periplasm] + H+ [periplasm] ⇌ L-glutamine [cytosol] + H+ [cytosol]. L-glutamine reversible transport via proton symport, periplasmatic, no gene assigned.
- Galantamine Glucuronide [extracellular space] ⇌ Galantamine Glucuronide [periplasm]. Galantamine Glucuronide diffusion extracellular to periplasm, no gene assigned.
- Galantamine Glucuronide [periplasm] + H+ [periplasm] → Galantamine Glucuronide [cytosol] + H+ [cytosol]. Glucuronate transport in via proton symport Galantamine Glucuronide, periplasmatic, no gene assigned.
- Galantamine [cytosol] → Galantamine [periplasm]. beta-glucuronidase reaction product export Galantamine, periplasmatic, no gene assigned.
- Galantamine [extracellular space] ⇌ Galantamine [periplasm]. Galantamine diffusion extracellular to periplasm, no gene assigned.
- L-glutamate [extracellular space] ⇌ L-glutamate [periplasm]. L-glutamate diffusion extracellular to periplasm, no gene assigned.
- ATP [cytosol] + L-glutamate [periplasm] + H2O [cytosol] → ADP [cytosol] + L-glutamate [cytosol] + H+ [cytosol] + phosphate [cytosol]. L-glutamate transport via ABC system, periplasmatic (EC 3.6.3.21), no gene assigned.
- L-glutamate [periplasm] + H+ [periplasm] → L-glutamate [cytosol] + H+ [cytosol]. L-glutamate transport in via proton symport, periplasmatic, no gene assigned.
- L-glutamate [periplasm] + Sodium [periplasm] → L-glutamate [cytosol] + Sodium [cytosol]. Major Facilitator (Mfs) Tcdb:2.A.18.6.3, periplasmatic, no gene assigned.
- Glycyl-L-asparagine [extracellular space] ⇌ Glycyl-L-asparagine [periplasm]. Glycyl-L-asparagine diffusion extracellular to periplasm, no gene assigned.
- ATP [cytosol] + Glycyl-L-asparagine [periplasm] + H2O [cytosol] → ADP [cytosol] + Glycyl-L-asparagine [cytosol] + H+ [cytosol] + phosphate [cytosol]. Glycyl-L-asparagine transport via ABC system, periplasmatic, no gene assigned.